One subsystem of AGORA2 Acinetobacter baumannii IS 116, a genome-scale metabolic model of Acinetobacter baumannii IS 116, version 2.01: 19 reactions and 22 genes.

1. succinate dehyrdogenase, EC 1.3.99.1
   FADH2 + Ubiquinone-8 ⇌ FAD + Ubiquinol-8  (cytosol)
   Genes: (ACINIS116_RS09805 and ACINIS116_RS09800) or ACINIS116_RS09815 or ACINIS116_RS09810

2. 3-Carboxy-1-hydroxypropyl-ThPP:lipoamide, EC 1.2.4.2
   3-Carboxy-1-hydroxypropyl-ThPP + lipoamide ⇌ S-Succinyldihydrolipoamide + Thiamine diphosphate  (cytosol)
   Genes: 903912.3.1031_13.peg or 903912.3.1032_12.peg or 903912.3.1033_11.peg

3. 2-oxoglutarate dehydrogenase, EC 1.2.4.2
   2-Oxoglutarate + H+ + Thiamine diphosphate → 3-Carboxy-1-hydroxypropyl-ThPP + CO2  (cytosol)
   Genes: 903912.3.1031_13.peg or 903912.3.1032_12.peg or 903912.3.1033_11.peg

4. aconitase (half-reaction A, Citrate hydro-lyase), EC 4.2.1.3
   Citrate ⇌ cis-Aconitate + H2O  (cytosol)
   Genes: ACINIS116_RS13790 or (ACINIS116_RS19110 and ACINIS116_RS13790)

5. aconitase (half-reaction B, Isocitrate hydro-lyase), EC 4.2.1.3
   cis-Aconitate + H2O ⇌ Isocitrate  (cytosol)
   Genes: ACINIS116_RS13790 or (ACINIS116_RS13790 and ACINIS116_RS19110)

6. Isocitrate Dehydrogenase (NADP), EC 1.1.1.42
   Isocitrate + NADP+ → 2-Oxoglutarate + CO2 + NADPH  (cytosol)
   Genes: 903912.3.132_10.peg or 903912.3.132_10.peg or 903912.3.2266_7.peg

7. Isocitrate lyase, EC 4.1.3.1
   Isocitrate → glyoxylate + Succinate  (cytosol)
   Genes: 903912.3.1136_41.peg

8. succinate dehydrogenase
   FAD + Succinate → FADH2 + Fumarate  (cytosol)

9. fumarate reductase, EC 1.3.99.1
   Fumarate + Ubiquinol-8 → Ubiquinone-8 + Succinate  (cytosol)

10. succinate dehydrogenase (irreversible), EC 1.3.5.2
   Ubiquinone-8 + Succinate → Fumarate + Ubiquinol-8  (cytosol)
   Genes: 903912.3.1037_33.peg or 903912.3.1038_29.peg

11. Fumarase, EC 4.2.1.2
   Fumarate + H2O ⇌ L-malate  (cytosol)
   Genes: 903912.3.1749_36.peg or 903912.3.2882_34.peg

12. (S)-Malate:FAD oxidoreductase, irreversible
   FAD + L-malate → FADH2 + Oxaloacetate  (cytosol)
   Genes: ACINIS116_RS22750

13. citrate synthase, EC 2.3.3.1, 2.3.3.16, 2.3.3.3
   Acetyl-CoA + H2O + Oxaloacetate → Citrate + CoA + H+  (cytosol)

14. Oxaloacetate synthase, reversible, EC 2.3.3.1, 2.3.3.3, 4.1.3.7
   Citrate + CoA + H+ ⇌ Acetyl-CoA + H2O + Oxaloacetate  (cytosol)
   Genes: 903912.3.1039.peg

15. Malate Dehydrogenase, EC 1.1.1.299, 1.1.1.37
   L-malate + NAD+ ⇌ H+ + NADH + Oxaloacetate  (cytosol)
   Genes: 903912.3.464_38.peg

16. malic enzyme (NAD), EC 1.1.1.38
   L-malate + NAD+ → CO2 + NADH + Pyruvate  (cytosol)
   Genes: ACINIS116_RS06420

17. succinate dehydrogenase (irreversible) (menaquinone8)
   Menaquinone 8 + Succinate → Fumarate + Menaquinol 8  (cytosol)
   Genes: 903912.3.1037_33.peg or 903912.3.1038_29.peg

18. succinyl-CoA synthetase (ADP-forming), EC 6.2.1.5
   ATP + CoA + Succinate ⇌ ADP + phosphate + Succinyl-CoA  (cytosol)
   Genes: 903912.3.1029_20.peg or 903912.3.1030_21.peg

19. succinyl-CoA:enzyme N6-(dihydrolipoyl)lysine S-succinyltransferase, irreversible
   dihydrolipoamide + Succinyl-CoA → S-Succinyldihydrolipoamide + CoA  (cytosol)
   Genes: 903912.3.1031_13.peg or 903912.3.1032_12.peg or 903912.3.1033_11.peg

Subsystem: Citric acid cycle